isoprene biosynthesis II (engineered) in Stanieria cyanosphaera
Subsystem of Stanieria-Cyanosphaera (paromita98/RECONSTRUCTION-OF-GENOME-SCALE-METABOLIC-MODEL), a genome-scale metabolic model of Stanieria cyanosphaera. It holds 4 reactions and 2 genes.

1. Acetyl-CoA:acetyl-CoA C-acetyltransferase (rxn00178_c0), EC 2.3.1.9
   2 Acetyl-CoA <-> CoA + Acetoacetyl-CoA  (cytosol)
   Genes: NC_019748_1_4786513_4787691

2. Isopentenyl-diphosphate delta3-delta2-isomerase (rxn00830_c0), EC 5.3.3.2
   Isopentenyldiphosphate <-> DMAPP  (cytosol)
   Genes: NC_019748_1_2074871_2075827

3. butanoyl-CoA:acetyl-CoA C-butanoyltransferase (rxn00874_c0), EC 2.3.1.9, 2.3.1.16
   Acetyl-CoA + Butyryl-CoA <-> CoA + 3-Oxohexanoyl-CoA  (cytosol)

4. Isopentenyl phosphate isomerase (rxn13773_c0), EC 5.3.3.2
   Isopentenyl phosphate <-> DMAP  (cytosol)
   Genes: NC_019748_1_2074871_2075827

Genes: NC_019748_1_4786513_4787691, NC_019748_1_2074871_2075827